One subsystem of MegaModel for ASV00588;seqs=31897;samples=216 from 1 members (ModelSEED/MicrobiomeNotebooks), a genome-scale metabolic model of an organism or community that the file does not name: 4 reactions and 6 genes.
The model file names no subsystems; reactions are grouped by the subsystem or pathway that their identifiers have in BiGG, VMH, KEGG or MetaCyc, so a group may be only a fragment of its pathway.

reaction | equation | compartment | EC | gene rule | PMID
Fumarase | Fumarate + H2O <=> L-malate | cytosol | 4.2.1.2 | g.1364.peg.1523 or g.1364.peg.1668 | -
Oxaloacetate synthase, reversible | Citrate + CoA + H+ <=> Acetyl-CoA + H2O + Oxaloacetate | cytosol | 2.3.3.1, 2.3.3.3, 4.1.3.7 | g.1364.peg.1802 or g.1364.peg.2458 | -
ITP oxaloacetate carboxy lyase adding ITP phosphoenolpyruvate forming, irreversible | ITP(3-) + Oxaloacetate => CO2 + IDP(3-) + Phosphoenolpyruvate | cytosol | - | g.1364.peg.1919 | -
phosphoenolpyruvate carboxykinase | ATP + Oxaloacetate <=> ADP + CO2 + Phosphoenolpyruvate | cytosol | 4.1.1.49 | g.1364.peg.2827 | -

Genes: g.1364.peg.1523, g.1364.peg.1668, g.1364.peg.1919, g.1364.peg.1802, g.1364.peg.2458, g.1364.peg.2827

Subsystem: Citric Acid Cycle